376_genome (pavan-kumar-s/community_modelling): N-acetylneuraminate and N-acetylmannosamine degradation II
Organism: an organism or community that the file does not name
6 reactions and 4 genes.

1. N-acetyl-D-glucosamine 2-epimerase (rxn00897_c0), EC 5.1.3.8
   N-Acetyl-D-glucosamine ⇌ N-Acetyl-D-mannosamine  (cytosol)
   Genes: NODE_4_143578_142397 or NODE_4_450444_451595 or NODE_4_491515_490367

2. N-Acetylneuraminate pyruvate-lyase (N-acetyl-D-mannosamine-forming) (rxn01322_c0), EC 4.1.3.3
   Neu5Ac ⇌ Pyruvate + N-Acetyl-D-mannosamine  (cytosol)
   Genes: NODE_4_144522_143608

3. N-Acetylneuraminate pyruvate-lyase (N-acetyl-D-mannosamine-forming) (rxn15266_c0), EC 4.1.3.3
   5-acetamido-3,5-dideoxy-D-glycero-alpha-D-galacto-non-2-ulopyranosonate ⇌ Pyruvate + N-Acetyl-D-mannosamine  (cytosol)
   Genes: NODE_4_144522_143608

4. N-Acetylneuraminate pyruvate-lyase (N-acetyl-D-mannosamine-forming) (rxn15267_c0), EC 4.1.3.3
   5-acetamido-3,5-dideoxy-D-glycero-beta-D-galacto-non-2-ulopyranosonate ⇌ Pyruvate + N-Acetyl-D-mannosamine  (cytosol)
   Genes: NODE_4_144522_143608

5. N-acetyl-D-glucosamine 2-epimerase (rxn15161_c0), EC 5.1.3.8
   N-Acetyl-beta-D-glucosamine ⇌ N-Acetyl-D-mannosamine  (cytosol)
   Genes: NODE_4_143578_142397 or NODE_4_450444_451595 or NODE_4_491515_490367

6. N-Acyl-D-glucosamine 2-epimerase (rxn06208_c0), EC 5.1.3.8
   N-Acyl-D-glucosamine ⇌ N-Acyl-D-mannosamine  (cytosol)
   Genes: NODE_4_143578_142397 or NODE_4_450444_451595 or NODE_4_491515_490367